# alpha-Linolenic acid metabolism - Arsenophonus apicola aApi_AU
KEGG pathway aapc00592
Organism: Arsenophonus apicola aApi_AU (Prokaryotes > Bacteria > Enterobacteria > Arsenophonus)
Genes are placed on KEGG's reference pathway by orthology. The organism may not use every step.
Only part of this genome's gene assignments is listed here.
Class: Metabolism > Lipid metabolism

Reactions:
3-Oxo-OPC8-CoA => OPC6-CoA. OPC6-CoA + Acetyl-CoA <=> CoA + 3-Oxo-OPC8-CoA (R07891, EC 2.3.1.16). Catalysed by acetyl-CoA acyltransferase: fadI (QG404_06105), fadA (QG404_12215).
3-Oxo-OPC6-CoA => OPC4-CoA. OPC4-CoA + Acetyl-CoA <=> CoA + 3-Oxo-OPC6-CoA (R07895, EC 2.3.1.16). Catalysed by acetyl-CoA acyltransferase: fadI, fadA.
3-Oxo-OPC4-CoA => (+)-7-Isojasmonic acid CoA. (+)-7-Isojasmonic acid CoA + Acetyl-CoA <=> CoA + 3-Oxo-OPC4-CoA (R07899, EC 2.3.1.16). Catalysed by acetyl-CoA acyltransferase: fadI, fadA.
